Bile acid metabolism in Escherichia coli MS 185 1
Subsystem of AGORA2 Escherichia coli MS 185 1, a genome-scale metabolic model of Escherichia coli MS 185 1, version 2.01. It holds 6 reactions and 2 genes.

1. 7-alpha-hydroxysteroid dehydrogenase (7AHSDH)
   Cholate + NAD+ <-> 3alpha,12alpha-Dihydroxy-7-oxo-5beta-cholanate + H+ + NADH  (cytosol)

2. 7-alpha hydroxysteroid dehydrogenase, NAD+ dependent, cholate specific, periplasmatic (7AHSDHepp)
   Cholate [periplasm] + NAD+ [cytosol] <-> 3alpha,12alpha-Dihydroxy-7-oxo-5beta-cholanate [periplasm] + H+ [cytosol] + NADH [cytosol]

3. 7-alpha hydroxysteroid dehydrogenase, NAD+ dependent, chenodeoxycholate specific, periplasmatic (CDCA7aHSDHepp)
   chenodeoxycholate [periplasm] + NAD+ [cytosol] <-> 7-Dehydrochenodeoxycholate [periplasm] + H+ [cytosol] + NADH [cytosol]

4. Glycodeoxycholate hydrolysis by bile salt hydrolase (EC 3.5.1.24), periplasmatic (GDCABSHepp)
   Glycodeoxycholic Acid + H2O -> deoxycholic acid + Glycine + H+  (periplasm)

5. rxn03289 (HC01459OR)
   3alpha,7alpha,12alpha,24-Tetrahydroxy-5beta-cholestanoyl-CoA + NAD+ <-> 3alpha,7alpha,12alpha-trihydroxy-24-oxo-5beta-cholestan-26-oyl-CoA(4-) + H+ + NADH  (cytosol)
   Genes: HMPREF9549_RS09235 or HMPREF9549_RS17100

6. Taurodeoxycholate hydrolysis by bile salt hydrolase (EC 3.5.1.24), periplasmatic (TDCABSHepp)
   H2O + Taurodeoxycholic acid -> deoxycholic acid + Taurine  (periplasm)

Genes: HMPREF9549_RS09235, HMPREF9549_RS17100